Beta-alanine metabolism in Staphylococcus aureus M0347
Subsystem of AGORA2 Staphylococcus aureus M0347, a genome-scale metabolic model of Staphylococcus aureus M0347, version 2.01. It holds 4 reactions and 3 genes.

- 4-Aminobutanal + H2O + NAD+ => 4-Aminobutanoate + 2 H+ + NADH in the cytosol. Aminobutyraldehyde Dehydrogenase (EC 1.2.1.-, 1.2.1.19, 1.2.1.3), encoded by SYS_RS13535 or SYS_RS14440.
- 4-Aminobutanal + H2O + NADP+ <=> 4-Aminobutanoate + 2 H+ + NADPH in the cytosol. 4-Aminobutyraldehyde:nad[c]+ oxidoreductase (EC 1.2.1.3), encoded by SYS_RS13535 or SYS_RS14440.
- L-aspartate + H+ => beta-alanine + CO2 in the cytosol. Aspartate 1-Decarboxylase (EC 4.1.1.11, 4.1.1.15), encoded by 1157025.3.2524.peg.
- beta-Aminopropion aldehyde + H2O + NAD+ => beta-alanine + 2 H+ + NADH in the cytosol. Beta-Aminopropion Aldehyde:NAD+ Oxidoreductase, encoded by SYS_RS14440 or SYS_RS13535.